EMBL GEMs Variovorax paradoxus 110B: Alternate Carbon Metabolism
Organism: Variovorax paradoxus 110B
117 reactions and 113 genes.
The model file names no subsystems; reactions are grouped by the subsystem or pathway that their identifiers have in BiGG, VMH, KEGG or MetaCyc, so a group may be only a fragment of its pathway.

1. 2-dehydro-D-gluconate reductase (NADH)
   H+ + NADH + 2-Dehydro-D-gluconate -> D-Gluconate + NAD+  (cytosol)
   Genes: WP_019656009.1

2. 5-dehydro-D-gluconate reductase, EC 1.1.1.69
   5-Dehydro-D-gluconate + H+ + NADPH <-> D-Gluconate + NADP+  (cytosol)
   Genes: FHY06_RS21825 or WP_019658683.1

3. Gluconokinase, EC 2.7.1.12
   ATP + D-Gluconate -> 6-Phospho-D-gluconate + ADP + H+  (cytosol)
   Genes: WP_019655258.1

4. 2-dehydro-D-gluconate reductase (NADPH), EC 1.1.1.215
   H+ + NADPH + 2-Dehydro-D-gluconate -> D-Gluconate + NADP+  (cytosol)
   Genes: WP_019656009.1

5. 2hh24dd hydratase
   H2O + 2-Hydroxyhepta-2-4-dienedioate -> 2,4-Dihydroxyhept-2-enedioate  (cytosol)
   Genes: WP_019657999.1 or WP_080647807.1

6. 2,4-dihydroxyhept-2-ene-1,7-dioic acid aldolase, EC 4.1.2.52
   2,4-Dihydroxyhept-2-enedioate -> Pyruvate + Succinic semialdehyde  (cytosol)
   Genes: hpaI

7. 2-dehydro-3-deoxy-6-phosphogalactonate aldolase, EC 4.1.2.55
   2-Dehydro-3-deoxy-D-galactonate 6-phosphate <-> Glyceraldehyde 3-phosphate + Pyruvate  (cytosol)
   Genes: WP_019654885.1

8. Methylisocitrate lyase, EC 4.1.3.30
   Methylisocitrate <-> Pyruvate + Succinate  (cytosol)
   Genes: WP_019656483.1 or WP_019656887.1

9. 3-hydroxycinnamate hydroxylase, EC 1.14.13.127
   3-hydroxycinnamic acid + H+ + NADH + O2 -> 2,3-dihydroxicinnamic acid + H2O + NAD+  (cytosol)
   Genes: WP_019655331.1

10. 2,3-dihydroxycinnamate 1,2-dioxygenase, EC 1.13.11.16
   2,3-dihydroxicinnamic acid + O2 -> H+ + 2-hydroxy-6-ketononatrienedioate  (cytosol)
   Genes: WP_019658001.1

11. 2-hydroxy-6-ketononotrienedioate hydrolase, EC 3.7.1.14
   H2O + 2-hydroxy-6-ketononatrienedioate -> Fumarate + H+ + 2-Oxopent-4-enoate  (cytosol)
   Genes: WP_019655333.1

12. 2-oxopent-4-enoate hydratase, EC 4.2.1.80
   H2O + 2-Oxopent-4-enoate -> 4-Hydroxy-2-oxopentanoate  (cytosol)
   Genes: WP_019657999.1

13. 3-(3-hydroxy-phenyl)propionate hydroxylase, EC 1.14.13.127
   3-(3-hydroxy-phenyl)propionate + H+ + NADH + O2 -> 3-(2,3-Dihydroxyphenyl)propanoate + H2O + NAD+  (cytosol)
   Genes: WP_019655331.1

14. 2,3-dihydroxypheylpropionate 1,2-dioxygenase, EC 1.13.11.16
   3-(2,3-Dihydroxyphenyl)propanoate + O2 -> H+ + 2-Hydroxy-6-oxonona-2,4-diene-1,9-dioate  (cytosol)
   Genes: WP_019658001.1

15. 2-hydroxy-6-ketonona-2,4-dienedioic acid hydrolase, EC 3.7.1.14
   H2O + 2-Hydroxy-6-oxonona-2,4-diene-1,9-dioate -> H+ + 2-Oxopent-4-enoate + Succinate  (cytosol)
   Genes: WP_019655333.1

16. Arabinose-5-phosphate isomerase, EC 5.3.1.13
   D-Ribulose 5-phosphate <-> D-Arabinose 5-phosphate  (cytosol)
   Genes: FHY06_RS18855

17. N-acetylmuramate 6-phosphate hydrolase, EC 4.2.1.126
   N-acetylmuramate 6-phosphate + H2O -> N-Acetyl-D-glucosamine 6-phosphate + D-Lactate  (cytosol)

18. N-acetylmannosamine 6-phosphate epimerase, EC 5.1.3.9
   N-Acetyl-D-mannosamine 6-phosphate <-> N-Acetyl-D-glucosamine 6-phosphate  (cytosol)

19. N-Acetylneuraminate lyase, EC 4.1.3.3
   N-Acetylneuraminate -> N-Acetyl-D-mannosamine + Pyruvate  (cytosol)
   Genes: WP_019656490.1

20. N-acetyl-D-mannosamine kinase, EC 2.7.1.60
   N-Acetyl-D-mannosamine + ATP -> N-Acetyl-D-mannosamine 6-phosphate + ADP + H+  (cytosol)
   Genes: hprK

21. Alcohol dehydrogenase (methanol), EC 1.1.1.244
   Methanol + NAD+ <-> Formaldehyde + H+ + NADH  (cytosol)
   Genes: WP_019652633.1

22. Alcohol dehydrogenase (glycerol), EC 1.1.1.72
   D-Glyceraldehyde + H+ + NADH <-> Glycerol + NAD+  (cytosol)
   Genes: WP_019652633.1 or FHY06_RS29255

23. Glycerol kinase, EC 2.7.1.30
   ATP + Glycerol -> ADP + Glycerol 3-phosphate + H+  (cytosol)
   Genes: WP_019656039.1

24. Glycerol-3-phosphate dehydrogenase (NADP), EC 1.1.1.94
   Glycerol 3-phosphate + NADP+ <-> Dihydroxyacetone phosphate + H+ + NADPH  (cytosol)
   Genes: WP_019656604.1

25. Alkaline phosphatase, EC 3.1.3.2
   Dihydroxyacetone phosphate + H2O -> Dihydroxyacetone + Phosphate  (cytosol)
   Genes: WP_019654524.1 or WP_038114682.1

26. Alcohol dehydrogenase (butanol), EC 1.1.1, 1.1.1.-
   NAD+ + Butanol <-> Butanal + H+ + NADH  (cytosol)
   Genes: WP_019652633.1 or WP_020723275.1

27. Aldehyde dehydrogenase (butanal, NAD)
   Butanal + H2O + NAD+ -> Butyrate (n-C4:0) + 2 H+ + NADH  (cytosol)
   Genes: FHY06_RS33650

28. Aldehyde dehydrogenase (phenylacetaldehyde, NAD), EC 1.2.1.5
   H2O + NAD+ + Phenylacetaldehyde <-> 2 H+ + NADH + Phenylacetic acid  (cytosol)
   Genes: WP_019653016.1

29. Phenylacetate-CoA ligase, EC 6.2.1.30
   ATP + CoA + Phenylacetic acid -> AMP + Phenylacetyl-CoA + Diphosphate  (cytosol)
   Genes: paaK or WP_099047495.1

30. Ring 1,2-phenylacetyl-CoA epoxidase (NADPH)
   H+ + NADPH + O2 + Phenylacetyl-CoA -> H2O + NADP+ + Ring 1,2-epoxyphenylacetyl-CoA  (cytosol)

31. Ring 1,2-epoxyphenylacetyl-CoA isomerase (oxepin-CoA forming)
   Ring 1,2-epoxyphenylacetyl-CoA <-> 2-oxepin-2(3H)-ylideneacetyl-CoA  (cytosol)
   Genes: WP_019654314.1

32. Oxepin-CoA hydrolase/ 3-oxo-5,6-dehydrosuberyl-CoA semialdehyde dehydrogenase (NADP+)
   2-oxepin-2(3H)-ylideneacetyl-CoA + 2 H2O + NADP+ -> 3-oxo-5,6-dehydrosuberyl-CoA + 2 H+ + NADPH  (cytosol)
   Genes: WP_019653554.1

33. 3-oxo-5,6-dehydrosuberyl-CoA thiolase, EC 2.3.1.223
   3-oxo-5,6-dehydrosuberyl-CoA + CoA -> 2,3-dehydroadipyl-CoA + Acetyl-CoA  (cytosol)
   Genes: WP_019654314.1 and WP_019656173.1

34. 2,3-dehydroadipyl-CoA hydratase, EC 4.2.1.17
   2,3-dehydroadipyl-CoA + H2O <-> (3S)-3-Hydroxyadipyl-CoA  (cytosol)
   Genes: boxC or FHY06_RS32965

35. 3-hydroxyadipyl-CoA dehydrogenase (NAD+), EC 1.1.1.35
   (3S)-3-Hydroxyadipyl-CoA + NAD+ <-> H+ + NADH + 3-Oxoadipyl-CoA  (cytosol)
   Genes: WP_019653570.1

36. Acetyl-CoA:hexanoate-CoA transferase, EC 2.8.3.8
   Acetyl-CoA + Hexanoate (n-C6:0) -> Acetate + Hexanoyl-CoA (n-C6:0CoA)  (cytosol)

37. Aldehyde dehydrogenase (propanal, NADP)
   H2O + NADP+ + Propanal -> 2 H+ + NADPH + Propionate (n-C3:0)  (cytosol)
   Genes: WP_019651994.1

38. Acetate-CoA ligase (ADP-forming), EC 6.2.1.13
   ATP + CoA + Propionate (n-C3:0) -> ADP + Phosphate + Propanoyl-CoA  (cytosol)
   Genes: WP_019652343.1 or WP_019653135.1 or WP_019657359.1

39. 2-methylcitrate synthase, EC 2.3.3.5
   H2O + Oxaloacetate + Propanoyl-CoA -> 2-Methylcitrate + CoA + H+  (cytosol)
   Genes: WP_019656479.1

40. 2-methylcitrate dehydratase, EC 4.2.1.79
   2-Methylcitrate -> Cis-2-Methylaconitate + H2O  (cytosol)

41. 2-methylisocitrate dehydratase, EC 4.2.1.99
   Cis-2-Methylaconitate + H2O <-> Methylisocitrate  (cytosol)
   Genes: WP_019654073.1 or WP_019654606.1 or WP_019656481.1

42. Allantoate amidohydrolase, EC 3.5.3.9
   Allantoate + 2 H+ + 2 H2O -> CO2 + 2 Ammonium + (-)-Ureidoglycolate  (cytosol)
   Genes: WP_026346418.1

43. L-fucose isomerase, EC 5.3.1.3
   D Arabinose <-> D-Ribulose  (cytosol)
   Genes: WP_019655025.1

44. L-arabinose isomerase, EC 5.3.1.4
   L-Arabinose <-> L-Ribulose  (cytosol)

45. L-ribulokinase (L-ribulose), EC 2.7.1.16
   ATP + L-Ribulose -> ADP + H+ + L-Ribulose 5-phosphate  (cytosol)
   Genes: WP_019655479.1

46. L-ribulose-phosphate 4-epimerase, EC 5.1.3.4
   L-Ribulose 5-phosphate <-> D-Xylulose 5-phosphate  (cytosol)
   Genes: WP_019657994.1

47. 3,5-cyclic-nucleotide phosphodiesterase
   H2O + Cyclic diguanosine monophosphate -> H+ + 5-Phosphoguanylyl(3->5)guanosine  (cytosol)
   Genes: WP_019655077.1 or WP_019656693.1 or WP_019657896.1 or FHY06_RS11065 or WP_020723377.1 or FHY06_RS31475

48. Cytidine hydrolase, EC 3.2.2.8
   Cytidine + H2O -> Cytosine + D-Ribose  (cytosol)
   Genes: WP_019658463.1

49. Ribokinase, EC 2.7.1.15
   ATP + D-Ribose -> ADP + H+ + Alpha-D-Ribose 5-phosphate  (cytosol)
   Genes: WP_019656291.1 or WP_019658220.1

50. D(-)-tartrate dehydratase, EC 4.2.1.81
   D-tartrate -> H2O + Oxaloacetate  (cytosol)
   Genes: FHY06_RS20740

51. Glycerol-2-phosphate phosphatase, EC 3.1.3.19
   Glycerol 2-phosphate + H2O -> Glycerol + Phosphate  (cytosol)
   Genes: FHY06_RS11725

52. Galactarate dehydratase, EC 4.2.1.42
   D-Galactarate -> 5-Dehydro-4-deoxy-D-glucarate + H2O  (cytosol)
   Genes: WP_019655822.1

53. 5-dehydro-4-deoxyglucarate aldolase, EC 4.1.2.20
   5-Dehydro-4-deoxy-D-glucarate -> 2-Hydroxy-3-oxopropanoate + Pyruvate  (cytosol)

54. Hydroxypyruvate isomerase, EC 5.3.1.22
   Hydroxypyruvate <-> 2-Hydroxy-3-oxopropanoate  (cytosol)
   Genes: WP_019657002.1

55. Tartronate semialdehyde reductase, EC 1.1.1.60
   2-Hydroxy-3-oxopropanoate + H+ + NADH <-> (R)-Glycerate + NAD+  (cytosol)
   Genes: WP_019653870.1 or FHY06_RS22585 or WP_019657883.1

56. Galactonate dehydratase, EC 4.2.1.6
   D-Galactonate -> 2-Dehydro-3-deoxy-D-galactonate + H2O  (cytosol)
   Genes: WP_019654242.1 or WP_019654885.1

57. 2-dehydro-3-deoxygalactonokinase, EC 2.7.1.58
   2-Dehydro-3-deoxy-D-galactonate + ATP -> 2-Dehydro-3-deoxy-D-galactonate 6-phosphate + ADP + H+  (cytosol)
   Genes: WP_019654886.1

58. Glucarate dehydratase, EC 4.2.1.40
   D-Glucarate -> 5-Dehydro-4-deoxy-D-glucarate + H2O  (cytosol)
   Genes: WP_019655833.1

59. Hydroxypyruvate reductase (NADH), EC 1.1.1.81
   H+ + Hydroxypyruvate + NADH -> (R)-Glycerate + NAD+  (cytosol)
   Genes: FHY06_RS04420 or WP_019656009.1 or FHY06_RS27500 or FHY06_RS10475 or WP_019657871.1 or WP_019658542.1

60. Hydroxypyruvate reductase (NADPH), EC 1.1.1.81
   H+ + Hydroxypyruvate + NADPH -> (R)-Glycerate + NADP+  (cytosol)
   Genes: WP_019656009.1 or FHY06_RS27500 or WP_019658542.1

61. L-idonate 5-dehydrogenase, EC 1.1.1.366
   5-Dehydro-D-gluconate + H+ + NADH <-> L-Idonate + NAD+  (cytosol)
   Genes: WP_020723372.1

62. L-indonate 5-dehydrogenase (NADP), EC 1.1.1.264
   5-Dehydro-D-gluconate + H+ + NADPH -> L-Idonate + NADP+  (cytosol)
   Genes: WP_020723372.1

63. Ketoinositol reductase
   Myo-Inositol + NADP+ <-> H+ + NADPH + 2-Inosose  (cytosol)
   Genes: FHY06_RS34415

64. B-galactosidase, EC 3.2.1.23
   H2O + Lactose -> D-Galactose + D-Glucose  (cytosol)
   Genes: WP_019652159.1

65. Galactokinase, EC 2.7.1.6
   ATP + D-Galactose <-> ADP + Alpha-D-Galactose 1-phosphate + H+  (cytosol)

66. B-galactosidase, EC 3.2.1.23
   H2O + Lactose -> D-Galactose + D-Glucose  (periplasm)
   Genes: WP_019652159.1 or FHY06_RS26030

67. Lactaldehyde dehydrogenase, EC 1.2.1.22
   H2O + L-Lactaldehyde + NAD+ -> 2 H+ + L-Lactate + NADH  (cytosol)
   Genes: WP_019651994.1 or FHY06_RS29255 or WP_020723275.1 or FHY06_RS33650

68. Lacaldehyde reductase (S-propane-1,2-diol forming), EC 1.1.1.77
   H+ + L-Lactaldehyde + NADH <-> (S)-Propane-1,2-diol + NAD+  (cytosol)
   Genes: FHY06_RS33480

69. Malate decarboxylating oxidoreductase (decarboxylating), EC 1.1.1.83
   D-Malate + NAD+ -> CO2 + NADH + Pyruvate  (cytosol)
   Genes: WP_019653751.1 or WP_019658072.1

70. Maltodextrin glucosidase (maltoheptaose), EC 3.2.1.20
   H2O + Maltoheptaose -> D-Glucose + Maltohexaose  (cytosol)
   Genes: WP_019655201.1

71. Maltodextrin glucosidase (maltohexaose), EC 3.2.1.20
   H2O + Maltohexaose -> D-Glucose + Maltopentaose  (cytosol)
   Genes: WP_019655201.1

72. Maltodextrin glucosidase (maltopentaose), EC 3.2.1.74
   H2O + Maltopentaose -> D-Glucose + Maltotetraose  (cytosol)
   Genes: WP_019655201.1

73. Maltodextrin glucosidase (maltotetraose)
   H2O + Maltotetraose -> D-Glucose + Maltotriose  (cytosol)
   Genes: WP_019655201.1

74. Maltodextrin glucosidase (maltotriose), EC 3.2.1.20
   H2O + Maltotriose -> D-Glucose + Maltose  (cytosol)
   Genes: WP_019655201.1

75. Maltose trehalose isomerase, EC 5.4.99.16
   Trehalose <-> Maltose  (cytosol)
   Genes: WP_019652653.1

76. Maltooligosyltrehalose synthase (maltotetraose)
   Maltotetraose -> Maltosyltrehalose  (cytosol)
   Genes: WP_019652649.1

77. Maltooligosyltrehalose trehalohydrolase (maltosyltrehalose)
   H2O + Maltosyltrehalose -> Maltose + Trehalose  (cytosol)
   Genes: WP_019652650.1

78. Maltodextrin phosphorylase (maltohexaose), EC 2.4.1.1
   Maltohexaose + Phosphate <-> D-Glucose 1-phosphate + Maltopentaose  (cytosol)

79. Maltodextrin phosphorylase (maltoheptaose), EC 2.4.1.1
   Maltoheptaose + Phosphate <-> D-Glucose 1-phosphate + Maltohexaose  (cytosol)

80. Phosphoglucomutase, EC 5.4.2.5
   D-Glucose 1-phosphate <-> D-Glucose 6-phosphate  (cytosol)
   Genes: WP_019652524.1 or FHY06_RS27430 or WP_019658241.1

81. Alpha,alpha-trehalose-phosphate synthase (UDP-forming), EC 2.4.1.15
   D-Glucose 6-phosphate + UDPglucose -> H+ + Alpha,alpha'-Trehalose 6-phosphate + UDP  (cytosol)
   Genes: otsA

82. Trehalose-6-phosphate hydrolase, EC 3.2.1.93
   H2O + Alpha,alpha'-Trehalose 6-phosphate -> D-Glucose 6-phosphate + D-Glucose  (cytosol)
   Genes: WP_019655201.1

83. Trehalose-phosphatase, EC 3.1.3.12
   H2O + Alpha,alpha'-Trehalose 6-phosphate -> Phosphate + Trehalose  (cytosol)
   Genes: otsA or otsB

84. Maltooligosyltrehalose synthase (maltohexaose)
   Maltohexaose -> Maltotetraosyltrehalose  (cytosol)
   Genes: WP_019652649.1

85. Maltooligosyltrehalose trehalohydrolase (maltotetraosyltrehalose)
   H2O + Maltotetraosyltrehalose -> Maltotetraose + Trehalose  (cytosol)
   Genes: WP_019652650.1

86. Maltooligosyltrehalose synthase (maltopentaose)
   Maltopentaose -> Maltotriosyltrehalose  (cytosol)
   Genes: WP_019652649.1

87. Maltooligosyltrehalose trehalohydrolase (maltotriosyltrehalose)
   H2O + Maltotriosyltrehalose -> Maltotriose + Trehalose  (cytosol)
   Genes: WP_019652650.1

88. Methylmalonyl-CoA mutase
   Succinyl-CoA -> (S)-Methylmalonyl-CoA  (cytosol)
   Genes: WP_026346234.1

89. Methylmalonyl-CoA decarboxylase, EC 4.1.1.9
   H+ + (S)-Methylmalonyl-CoA -> CO2 + Propanoyl-CoA  (cytosol)

90. Methylmalonyl-CoA epimerase, EC 5.1.99.1
   (R)-Methylmalonyl-CoA <-> (S)-Methylmalonyl-CoA  (cytosol)
   Genes: WP_019656323.1 or WP_019658198.1

91. Methylmalonyl-CoA mutase, EC 5.4.99.2
   Succinyl-CoA -> (R)-Methylmalonyl-CoA  (cytosol)
   Genes: WP_019654733.1 or WP_026346234.1

92. Maltooligosyltrehalose synthase (maltoheptaose)
   Maltoheptaose -> Maltopentaosyltrehalose  (cytosol)
   Genes: WP_019652649.1

93. Maltooligosyltrehalose trehalohydrolase (maltopentaosyltrehalose)
   H2O + Maltopentaosyltrehalose -> Maltopentaose + Trehalose  (cytosol)
   Genes: WP_019652650.1

94. Phosphoglycolate phosphatase, EC 3.1.3.18
   2-Phosphoglycolate + H2O -> Glycolate + Phosphate  (cytosol)
   Genes: WP_019655723.1 or WP_019656676.1

95. Glycolate oxidase
   Glycolate + Ubiquinone-8 -> Glyoxylate + Ubiquinol-8  (cytosol)
   Genes: (WP_019657968.1 and WP_026346785.1) or (WP_019657968.1 and WP_019657970.1 and WP_026346785.1)

96. Glycolate oxidase
   Glycolate + Menaquinone 8 -> Glyoxylate + Menaquinol 8  (cytosol)
   Genes: (WP_019657968.1 and WP_026346785.1) or (WP_019657968.1 and WP_019657970.1 and WP_026346785.1)

97. Glycolate oxidase
   2-Demethylmenaquinone 8 + Glycolate -> 2-Demethylmenaquinol 8 + Glyoxylate  (cytosol)
   Genes: (WP_019657968.1 and WP_026346785.1) or (WP_019657968.1 and WP_019657970.1 and WP_026346785.1)

98. Phosphomannomutase, EC 5.4.2.8
   D-Mannose 1-phosphate <-> D-Mannose 6-phosphate  (cytosol)
   Genes: FHY06_RS12845

99. Mannose-6-phosphate isomerase, EC 5.3.1.8
   D-Mannose 6-phosphate <-> D-Fructose 6-phosphate  (cytosol)
   Genes: WP_019657451.1

100. Phosphopentomutase 2 (deoxyribose), EC 5.4.2.7
   2-Deoxy-D-ribose 1-phosphate <-> 2-Deoxy-D-ribose 5-phosphate  (cytosol)

101. Deoxyribose-phosphate aldolase, EC 4.1.2.4
   2-Deoxy-D-ribose 5-phosphate -> Acetaldehyde + Glyceraldehyde 3-phosphate  (cytosol)
   Genes: WP_019658217.1

102. Aldehyde dehydrogenase (acetaldehyde, NAD), EC 1.2.1.5
   Acetaldehyde + H2O + NAD+ -> Acetate + 2 H+ + NADH  (cytosol)
   Genes: WP_019651994.1 or WP_019655322.1 or WP_019655443.1 or WP_019655834.1 or FHY06_RS33650

103. Aldehyde dehydrogenase (acetaldehyde, NADP), EC 1.2.1.5
   Acetaldehyde + H2O + NADP+ -> Acetate + 2 H+ + NADPH  (cytosol)
   Genes: WP_019651994.1

104. Sucrose hydrolyzing enzyme, EC 3.2.1.48
   H2O + Sucrose -> D-Fructose + D-Glucose  (cytosol)
   Genes: WP_019655201.1

105. Hexokinase (D-fructose:ATP), EC 2.7.1.4
   ATP + D-Fructose -> ADP + D-Fructose 6-phosphate + H+  (cytosol)
   Genes: WP_019654462.1

106. Taurine dioxygenase, EC 1.14.11.17
   2-Oxoglutarate + O2 + Taurine -> Aminoacetaldehyde + CO2 + H+ + Sulfite + Succinate  (cytosol)
   Genes: WP_019654598.1

107. UDPglucose 4-epimerase, EC 5.1.3.2
   UDPglucose <-> UDPgalactose  (cytosol)
   Genes: WP_019651971.1 or galE or WP_019656852.1 or WP_020722988.1 or WP_026346674.1

108. Uridine hydrolase, EC 3.2.2.3
   H2O + Uridine -> D-Ribose + Uracil  (cytosol)
   Genes: WP_019658463.1

109. 3-methyl-2-oxopentanoate dehydrogenase (ferredoxin)
   (S)-3-Methyl-2-oxopentanoate + CoA + Ferredoxin (oxidized form 4:2) <-> CO2 + H+ + 2-Methylbutanoyl-CoA + Ferredoxin (reduced form 4:2)  (cytosol)

110. Xylose isomerase, EC 5.3.1.5
   D-Xylose <-> D-Xylulose  (cytosol)

111. Xylulokinase, EC 2.7.1.17
   ATP + D-Xylulose -> ADP + H+ + D-Xylulose 5-phosphate  (cytosol)
   Genes: WP_019654460.1

112. Formyl-CoA Transferase, EC 2.8.3.16
   Formyl-CoA + Oxalate <-> Formate + Oxalyl-CoA  (cytosol)
   Genes: frc

113. Oxalyl-CoA decarboxylase, EC 4.1.1.8
   H+ + Oxalyl-CoA -> CO2 + Formyl-CoA  (cytosol)
   Genes: oxc

114. Gamma-glutamyl-gamma aminobutyric acid dehydrogenase, EC 1.2.1.-
   Gamma-glutamyl-gamma-butyraldehyde + H2O + NADP+ <-> Gamma-glutamyl-gamma aminobutyric acid + 2 H+ + NADPH  (cytosol)
   Genes: FHY06_RS33650

115. Gamma-glutamyl-gamma-aminobutyric acid hydrolase, EC 3.5.1.94
   Gamma-glutamyl-gamma aminobutyric acid + H2O -> 4-Aminobutanoate + L-Glutamate  (cytosol)
   Genes: FHY06_RS19340

116. Gamma glutamyl putrescine synthase, EC 6.3.1.11
   ATP + L-Glutamate + Putrescine -> ADP + Gamma-glutamyl-putrescine + H+ + Phosphate  (cytosol)

117. Gamma glutamyl putrescine oxidase
   Gamma-glutamyl-putrescine + H2O + O2 -> Gamma-glutamyl-gamma-butyraldehyde + Hydrogen peroxide + Ammonium  (cytosol)
   Genes: WP_019658066.1 or WP_019658077.1

Genes: WP_019656009.1, WP_019657999.1, WP_080647807.1, WP_019655331.1, FHY06_RS21825, WP_019658683.1, FHY06_RS18855, WP_019652343.1, WP_019653135.1, WP_019657359.1, WP_019656490.1, WP_019652633.1, FHY06_RS29255, WP_020723275.1, WP_019653016.1, WP_019651994.1, WP_019655322.1, WP_019655443.1, WP_019655834.1, FHY06_RS33650, WP_019654524.1, WP_038114682.1, WP_026346418.1, hprK, WP_019655025.1, WP_019655077.1, WP_019656693.1, WP_019657896.1, FHY06_RS11065, WP_020723377.1, FHY06_RS31475, WP_019658463.1, WP_019654886.1, WP_019654885.1, boxC, FHY06_RS32965, WP_019658001.1, hpaI, WP_019658217.1, FHY06_RS20740, frc, FHY06_RS11725, WP_019656604.1, WP_019655822.1, WP_019654242.1, FHY06_RS19340, WP_019658066.1, WP_019658077.1, WP_019655833.1, WP_019657968.1, WP_026346785.1, WP_019657970.1, WP_019656039.1, WP_019655258.1, WP_019653570.1, WP_019654462.1, WP_019655333.1, WP_019657002.1, FHY06_RS04420, FHY06_RS27500, FHY06_RS10475, WP_019657871.1, WP_019658542.1, WP_020723372.1, FHY06_RS34415, WP_019652159.1, FHY06_RS26030, FHY06_RS33480, WP_019653751.1, WP_019658072.1, WP_019657451.1, WP_019656483.1, WP_019656887.1, WP_019656479.1, WP_019654073.1, WP_019654606.1, WP_019656481.1, WP_019655201.1, WP_019656323.1, WP_019658198.1, WP_026346234.1, WP_019654733.1, WP_019652650.1, WP_019652649.1, WP_019652653.1, oxc, WP_019653554.1, WP_019654314.1, WP_019656173.1, paaK, WP_099047495.1, WP_019655723.1, WP_019656676.1, WP_019652524.1, FHY06_RS27430, WP_019658241.1, FHY06_RS12845, WP_019656291.1, WP_019658220.1, WP_019655479.1, WP_019657994.1, WP_019654598.1, otsA, otsB, WP_019653870.1, FHY06_RS22585, WP_019657883.1, WP_019651971.1, galE, WP_019656852.1, WP_020722988.1, WP_026346674.1, WP_019654460.1